1496.897.PATRIC.KEGGprot.bhi (csbl/cdifficile_diet_interactions): Glycerolipid metabolism
Organism: an organism or community that the file does not name
8 reactions and 14 genes.
The model file names no subsystems; reactions are grouped by the subsystem or pathway that their identifiers have in BiGG, VMH, KEGG or MetaCyc, so a group may be only a fragment of its pathway.
The model names genes by KEGG entries, such as cdf:CD630_22060. These are probably homologs, not this organism's own genes.

reaction | equation | compartment | EC | gene rule | PMID
rxn32139_c: D-Glyceraldehyde:Nad+ Oxidoreductase | H2O + NAD + D-Glyceraldehyde => Glycerate + NADH + 2 H+ | cytosol | 1.2.1.3 | cdf:CD630_22060 | -
rxn15667_c: Monoacylglycerol Acylhydrolase | Glyceride + H2O <=> Carboxylic acid + H+ + Glycerol | cytosol | 3.1.1.23, 3.1.1.79 | pob:LPB03_09055 | -
rxn00615_c: ATP:glycerol 3-phosphotransferase | ATP + Glycerol <=> ADP + H+ + Glycerol-3-phosphate | cytosol | 2.7.1.30 | cdf:CD630_07410 or cdc:CD196_1250 | -
rxn06145_c: Acyl-Coa:1,2-Diacyl-Sn-Glycerol O-Acyltransferase | Triglyceride + CoA <=> Acyl-CoA + 1,2-Diacyl-sn-glycerol | cytosol | 2.3.1.20 | sals:SLNWT_5536 | -
rxn06139_c: ATP:1,2-diacylglycerol 3-phosphotransferase | 1,2-Diacyl-sn-glycerol + ATP <=> 1,2-diacyl-sn-glycerol 3-phosphate + ADP + H+ | cytosol | 2.7.1.107 | pdc:CDIF630_02283 or apr:Apre_0330 or cdf:CD630_24390 | -
rxn06219_c: UDPglucose:1,2-diacylglycerol 3-D-glucosyltransferase | UDP-glucose + 1,2-Diacyl-sn-glycerol <=> Glcbeta1->3acyl2Gro + UDP | cytosol | 2.4.1.157, 2.4.1.336 | cdf:CD630_13440 or tnr:Thena_0183 or cdf:CD630_00190 or tur:AT726_09390 or mpz:Marpi_0366 | -
rxn06671_c: Diglucosyl diacylglycerol synthase | Glcbeta1->3acyl2Gro + UDP-glucose <=> Diglucosyl-diacylglycerol + UDP | cytosol | 2.4.1.-, 2.4.1.315 | cdf:CD630_13440 or cdf:CD630_00190 or tur:AT726_09390 | -
rxn06850_c: Phosphatidylglycerol:Membrane-Derived-Oligosaccharide-D-Glucose Glycerophosphotransferase | Phosphatidylglycerol + Diglucosyl-diacylglycerol <=> Glycerophosphoglycoglycerolipid + 1,2-Diacyl-sn-glycerol | cytosol | 2.7.8.20 | orn:DV701_17895 | -